beta-Alanine metabolism - Streptomyces sp. ICC1
KEGG pathway stii00410
Organism: Streptomyces sp. ICC1 (Prokaryotes > Bacteria > Actinomycetota > Streptomyces)
Genes are placed on KEGG's reference pathway by orthology. The organism may not use every step.
Only part of this genome's gene assignments is listed here.
Class: Metabolism > Metabolism of other amino acids

Reactions
  3-Oxopropanoate => Acetyl-CoA. 3-Oxopropanoate + CoA + NAD+ <=> Acetyl-CoA + CO2 + NADH + H+ (R00705, EC 1.2.1.18, 1.2.1.27). Catalysed by malonate-semialdehyde dehydrogenase (acetylating) / methylmalonate-semialdehyde dehydrogenase: mmsA (DRB96_09635).
  3-Oxopropanoate => Acetyl-CoA. 3-Oxopropanoate + CoA + NADP+ <=> Acetyl-CoA + CO2 + NADPH + H+ (R00706, EC 1.2.1.18). Catalysed by malonate-semialdehyde dehydrogenase (acetylating) / methylmalonate-semialdehyde dehydrogenase: mmsA.
  beta-Alanine <=> 3-Oxopropanoate. beta-Alanine + 2-Oxoglutarate <=> 3-Oxopropanoate + L-Glutamate (R00908, EC 2.6.1.19, 2.6.1.55). Catalysed by 4-aminobutyrate aminotransferase / (S)-3-amino-2-methylpropionate transaminase / 5-aminovalerate transaminase: gabT (DRB96_17775); taurine---2-oxoglutarate transaminase: DRB96_22750.
  5,6-Dihydrouracil <=> 3-Ureidopropionate. 5,6-Dihydrouracil + H2O <=> 3-Ureidopropionate (R02269, EC 3.5.2.2). Catalysed by dihydropyrimidinase: hydA (DRB96_11985).
  3-Aminopropanal => beta-Alanine. 3-Aminopropanal + NAD+ + H2O <=> beta-Alanine + NADH + H+ (R00904, EC 1.2.1.3). Catalysed by aldehyde dehydrogenase (NAD+): DRB96_12865, DRB96_28465.
  4-Aminobutyraldehyde => 4-Aminobutanoate. 4-Aminobutyraldehyde + NAD+ + H2O <=> 4-Aminobutanoate + NADH + H+ (R02549, EC 1.2.1.3). Catalysed by aldehyde dehydrogenase (NAD+): DRB96_12865, DRB96_28465.
